One subsystem of AGORA2 Escherichia fergusonii ECD227, a genome-scale metabolic model of Escherichia fergusonii ECD227, version 2.01: 18 reactions and 6 genes.

- L-alanyl-L-aspartate + H2O <=> L-alanine + L-aspartate in the cytosol. Hydrolysis of L-alanyl-L-aspartate (EC 3.4.11.23), encoded by ECD227_RS19715 or ECD227_RS01635 or ECD227_RS17315 or ECD227_RS16000 or ECD227_RS08620 or ECD227_RS18040.
- L-alanyl-L-glutamine + H2O <=> L-alanine + L-glutamine in the cytosol. Hydrolysis of L-alanyl-L-glutamine (EC 3.4.11.23), encoded by ECD227_RS19715 or ECD227_RS01635 or ECD227_RS17315 or ECD227_RS16000 or ECD227_RS08620 or ECD227_RS18040.
- L-alanyl-L-glutamate + H2O <=> L-alanine + L-glutamate in the cytosol. Hydrolysis of L-alanyl-L-glutamate (EC 3.4.11.23), encoded by ECD227_RS19715 or ECD227_RS01635 or ECD227_RS17315 or ECD227_RS16000 or ECD227_RS08620 or ECD227_RS18040.
- L-alanylglycine + H2O <=> L-alanine + Glycine in the cytosol. Hydrolysis of L-alanylglycine (EC 3.4.11.23), encoded by ECD227_RS19715 or ECD227_RS01635 or ECD227_RS17315 or ECD227_RS16000 or ECD227_RS08620 or ECD227_RS18040.
- L-alanyl-L-histidine + H2O <=> L-alanine + L-histidine in the cytosol. Hydrolysis of L-alanyl-L-histidine (EC 3.4.11.23), encoded by ECD227_RS19715 or ECD227_RS01635 or ECD227_RS17315 or ECD227_RS16000 or ECD227_RS08620 or ECD227_RS18040.
- L-alanyl-L-leucine + H2O <=> L-alanine + L-leucine in the cytosol. Hydrolysis of L-alanyl-L-leucine (EC 3.4.11.23), encoded by ECD227_RS19715 or ECD227_RS01635 or ECD227_RS17315 or ECD227_RS16000 or ECD227_RS08620 or ECD227_RS18040.
- L-alanyl-L-threonine + H2O <=> L-alanine + L-threonine in the cytosol. Hydrolysis of L-alanyl-L-threonine (EC 3.4.11.23), encoded by ECD227_RS19715 or ECD227_RS01635 or ECD227_RS17315 or ECD227_RS16000 or ECD227_RS08620 or ECD227_RS18040.
- H2O + L-methionyl-L-alanine <=> L-alanine + L-methionine in the cytosol. Hydrolysis of L-methionyl-L-alanine (EC 3.4.11.23), encoded by ECD227_RS19715 or ECD227_RS01635 or ECD227_RS17315 or ECD227_RS16000 or ECD227_RS08620 or ECD227_RS18040.
- Glycyl-L-methionine + H2O <=> Glycine + L-methionine in the cytosol. Hydrolysis of Glycyl-L-methionine (EC 3.4.11.23), encoded by ECD227_RS19715 or ECD227_RS01635 or ECD227_RS17315 or ECD227_RS16000 or ECD227_RS08620 or ECD227_RS18040.
- Glycyl-L-asparagine + H2O <=> L-asparagine + Glycine in the cytosol. Hydrolysis of Glycyl-L-asparagine (EC 3.4.11.23), encoded by ECD227_RS19715 or ECD227_RS01635 or ECD227_RS17315 or ECD227_RS16000 or ECD227_RS08620 or ECD227_RS18040.
- Glycyl-L-aspartate + H2O <=> L-aspartate + Glycine in the cytosol. Hydrolysis of Glycyl-L-aspartate (EC 3.4.11.23), encoded by ECD227_RS19715 or ECD227_RS01635 or ECD227_RS17315 or ECD227_RS16000 or ECD227_RS08620 or ECD227_RS18040.
- Glycyl-L-glutamine + H2O <=> L-glutamine + Glycine in the cytosol. Hydrolysis of Glycyl-L-glutamine (EC 3.4.11.23), encoded by ECD227_RS19715 or ECD227_RS01635 or ECD227_RS17315 or ECD227_RS16000 or ECD227_RS08620 or ECD227_RS18040.
- Glycyl-L-glutamate + H2O <=> L-glutamate + Glycine in the cytosol. Hydrolysis of Glycyl-L-glutamate (EC 3.4.11.23), encoded by ECD227_RS19715 or ECD227_RS01635 or ECD227_RS17315 or ECD227_RS16000 or ECD227_RS08620 or ECD227_RS18040.
- Glycylleucine + H2O <=> Glycine + L-leucine in the cytosol. Hydrolysis of Glycylleucine (EC 3.4.11.2), encoded by ECD227_RS19715 or ECD227_RS01635 or ECD227_RS17315 or ECD227_RS16000 or ECD227_RS08620 or ECD227_RS18040.
- Glycylphenylalanine + H2O <=> Glycine + L-phenylalanine in the cytosol. Hydrolysis of Glycylphenylalanine (EC 3.4.11.2), encoded by ECD227_RS19715 or ECD227_RS01635 or ECD227_RS17315 or ECD227_RS16000 or ECD227_RS08620 or ECD227_RS18040.
- Glycylproline + H2O <=> Glycine + L-proline in the cytosol. Hydrolysis of Prolylglycine (EC 3.4.13.18), encoded by ECD227_RS19715 or ECD227_RS01635 or ECD227_RS17315 or ECD227_RS16000 or ECD227_RS08620 or ECD227_RS18040.
- Glycyl-L-tyrosine + H2O <=> Glycine + L-tyrosine in the cytosol. Hydrolysis of Glycyl-L-tyrosine (EC 3.4.11.23), encoded by ECD227_RS19715 or ECD227_RS01635 or ECD227_RS17315 or ECD227_RS16000 or ECD227_RS08620 or ECD227_RS18040.
- Gly-Cys + H2O => L-cysteine + Glycine in the cytosol. Gly-Cys aminopeptidase, encoded by ECD227_RS19715 or ECD227_RS01635 or ECD227_RS17315 or ECD227_RS16000 or ECD227_RS08620 or ECD227_RS18040.

Subsystem: Peptide metabolism